Path2Models BMID000000142114: Nitrogen metabolism
Organism: Mycoplasma gallisepticum (strain F)
2 reactions and 1 gene.
The model assigns no subsystems; reactions are grouped by the KEGG pathway of their KEGG reaction, so a group may be only a fragment of its pathway. Arrows are two-way because the pipeline did not curate directions.

1. Reduced flavodoxin:dinitrogen oxidoreductase (ATP-hydrolysing) (MNXR59798_i), EC 1.19.6.1
   H2O + ATP + 6 a reduced flavodoxin + dinitrogen <=> 2 NH4(+) + 6 an oxidized flavodoxin + ADP + phosphate  (intracellular)
   Genes: MGF_3800
   KEGG R05186

2. reduced ferredoxin:dinitrogen oxidoreductase (ATP-hydrolysing) (MNXR56267_i), EC 1.18.6.1
   8 H(+) + 8 reduced ferredoxin + 16 H2O + 16 ATP + dinitrogen <=> 2 NH4(+) + 8 oxidized ferredoxin + 16 ADP + 16 phosphate + H2  (intracellular)
   Genes: MGF_3800
   KEGG R05185